N-glycan degradation in Clostridium perfringens D str JGS1721
Subsystem of AGORA2 Clostridium perfringens D str JGS1721, a genome-scale metabolic model of Clostridium perfringens D str JGS1721, version 2.01. It holds 5 reactions and 10 genes.

- CMP-N-acetyl-beta-neuraminate(2-) + alpha-N-acetylneuraminosyl-(2->3)-beta-D-galactosyl-(1->4)-beta-D-glucosylceramide(1-) ⇌ CMP + GD3 + H+ in the cytosol. CMP-N-acetylneuraminate:alpha-N-acetylneuraminyl-2,3-beta-D-galactoside alpha-2,8-N-acetylneuraminyltransferase, encoded by CJD_RS09130.
- alpha-N-Acetylneuraminyl-2,3-beta-D-galactosyl-R + CMP-N-acetyl-beta-neuraminate(2-) ⇌ alpha-N-Acetylneuraminyl-2,8-alpha-N-acetylneuraminyl-2,3-beta-D- galactosyl-R + CMP + H+ in the cytosol. CMP-N-acetylneuraminate:alpha-N-acetylneuraminyl-2,3-beta-D-galactoside alpha-2,8-N-acetylneuraminyltransferase, encoded by CJD_RS09130.
- N-acetylneuraminate + GT1b ⇌ GQ1 + H2O in the cytosol. Acylneuraminyl hydrolase, encoded by CJD_RS08240.
- N-acetylneuraminate + D-galactosyl-N-acylsphingosine + H+ ⇌ N-Acetylneuraminyl-Galactosylceramide + H2O in the cytosol. Acylneuraminyl hydrolase, encoded by CJD_RS08240.
- ganglioside GM1 + H2O ⇌ N-Acetyl-D-galactosaminyl-1,4-beta-N-acetylneuraminyl-2,3-alpha-D- galactosyl-1,4-beta-D-glucosylceramide + D-Galactose in the cytosol. D-Galactosyl-N-acetyl-D-galactosaminyl-(N-acetylneuraminyl)-D- galactosyl-D-glucosylceramide galactohydrolase, encoded by CJD_RS01740 or CJD_RS16675 or CJD_RS06975 or CJD_RS08665 or WP_003476377.1 or CJD_RS04645 or WP_003473435.1 or WP_043014035.1.